One subsystem of Model Exported from COBRA Toolbox (emilpaulitz/PCM), a genome-scale metabolic model of Arabidopsis thaliana: 5 reactions and 12 genes.

1. rxn07456, EC 6.3.5.5
   2 Adenosine 5-triphosphate + Ammonia + Bicarbonate => 2 Adenosine 5-diphosphate + Orthophosphate + 2 H+, proton + Carbamoyl phosphate  (chloroplast)
   Genes: KIW84_052040 or KIW84_057661 or lcl_JAMSHJ010000005.1_prot_KAI5413135.1_10928

2. 2-(Nomega-L-arginino)succinate arginine-lyase (fumarate-forming), EC 4.3.2.1
   N-(L-Arginino)succinate <=> L-Arginine + 2 H+, proton + Fumarate  (chloroplast)

3. L-arginine amidinohydrolase, EC 3.5.3.1
   H2O, water + L-Arginine <=> L-Ornithine + Urea  (chloroplast)
   Genes: ARGAH2 [At4g08870]
   Note: Imported from aragem model, gpr from Uniprot

4. Carbamoyl-phosphate:L-ornithine carbamoyltransferase, EC 2.1.3.3
   L-Ornithine + Carbamoyl phosphate <=> Orthophosphate + L-Citrulline  (chloroplast)
   Genes: KIW84_050526 or KIW84_060178

5. L-Citrulline:L-aspartate ligase (AMP-forming), EC 6.3.4.5
   Adenosine 5-triphosphate + Aspartate + L-Citrulline => Diphosphate, Pyrophosphate + Adenosine 5-monophosphate + N-(L-Arginino)succinate  (chloroplast)
   Genes: KIW84_042023 or KIW84_054050 or lcl_JAMSHJ010000002.1_prot_KAI5438598.1_6093 or lcl_JAMSHJ010000004.1_prot_KAI5416427.1_2103 or lcl_JAMSHJ010000004.1_prot_KAI5416428.1_2104 or lcl_JAMSHJ010000004.1_prot_KAI5417242.1_2918

Subsystem: MetaCyc:urea cycle